Reactions with no subsystem in Staphylococcus aureus subsp aureus VRS9
Subsystem of AGORA2 Staphylococcus aureus subsp aureus VRS9, a genome-scale metabolic model of Staphylococcus aureus subsp aureus VRS9, version 2.01. It holds 13 reactions and 19 genes.

1. ATP synthase (four protons for one ATP), EC 3.6.3.14
   ADP [cytosol] + 4 H+ [extracellular space] + phosphate [cytosol] => ATP [cytosol] + H2O [cytosol] + 3 H+ [cytosol]
   Genes: unknown gene and MQQ_RS15770 and unknown genes and MQQ_RS15760 and MQQ_RS15765 and MQQ_RS15750 and MQQ_RS15755 and unknown gene

2. cytochrome oxidase bd (ubiquinol-8: 2 protons), EC 1.10.3.14
   2 H+ [cytosol] + 0.5 O2 [cytosol] + Ubiquinol-8 [cytosol] => H2O [cytosol] + 2 H+ [extracellular space] + Ubiquinone-8 [cytosol]
   Genes: 1116222.3.974.peg or 1116222.3.975.peg

3. hydrogenase (ubiquinone-8: 2 protons), EC 1.12.99.6
   Hydrogen [cytosol] + 2 H+ [cytosol] + Ubiquinone-8 [cytosol] => 2 H+ [extracellular space] + Ubiquinol-8 [cytosol]
   Genes: unknown gene and MQQ_RS10400 and unknown genes

4. NADH dehydrogenase (ubiquinone-8 ), EC 1.6.5.3
   H+ + NADH + Ubiquinone-8 => NAD+ + Ubiquinol-8  (cytosol)
   Genes: (MQQ_RS09680 or MQQ_RS09695) or MQQ_RS07560

5. Nitrate reductase (Ubiquinol-8), EC 1.7.99.4
   2 H+ [cytosol] + Nitrate [cytosol] + Ubiquinol-8 [cytosol] => H2O [cytosol] + 2 H+ [extracellular space] + Nitrite [cytosol] + Ubiquinone-8 [cytosol]
   Genes: 1116222.3.2326_3.peg or 1116222.3.2327_4.peg or 1116222.3.2328_2.peg or 1116222.3.2329_1.peg

6. Cytochrome oxidase, proton pump (Menaquinol), EC 1.10.3.12
   4 H+ [cytosol] + Menaquinol 8 [cytosol] + 0.5 O2 [cytosol] => H2O [cytosol] + 4 H+ [extracellular space] + Menaquinone 8 [cytosol]
   Genes: 1116222.3.945_10.peg or 1116222.3.946_9.peg or 1116222.3.947_11.peg or 1116222.3.948_12.peg

7. NADH dehydrogenase (menaquinone-8 & 0 protons), EC 1.6.5.3
   H+ + Menaquinone 8 + NADH => Menaquinol 8 + NAD+  (cytosol)
   Genes: (MQQ_RS09695 or MQQ_RS09680) or MQQ_RS07560

8. cytochrome oxidase bd (menaquinol-8: 2 protons), EC 1.10.3.12
   2 H+ [cytosol] + Menaquinol 8 [cytosol] + 0.5 O2 [cytosol] => H2O [cytosol] + 2 H+ [extracellular space] + Menaquinone 8 [cytosol]
   Genes: 1116222.3.974.peg or 1116222.3.975.peg

9. bio1
   0.0079397 10-Formyltetrahydrofolate + 0.0079397 2-Demethylmenaquinone 8 + 0.0079397 5-Methyltetrahydrofolate + 0.0079397 acyl carrier protein + 0.0018061 Peptidoglycan polymer (n subunits) + 0.0079397 Adenosylcobalamin + 0.0018061 Anteisoheptadecanoyllipoteichoic acid (n=24), linked, unsubstituted + 0.0018061 Anteisoheptadecanoyllipoteichoic acid (n=24), linked, N-acetyl-D-glucosamine + 0.0018061 Anteisoheptadecanoyllipoteichoic acid (n=24), linked, D-alanine substituted + 0.0018061 Anteisoheptadecanoyllipoteichoic acid (n=24), linked, glucose substituted + 0.26756 L-alanine + 0.0079397 S-Adenosyl-L-methionine + 0.1934 L-arginine + 0.14833 L-asparagine + 0.14833 L-aspartate + 41.2914 ATP + 0.0079397 calcium(2+) + 0.0079397 Chloride + 0.0085871 cardiolipin (tetraoctadecanoyl, n-C18:0) + 0.0085871 cardiolipin (14-methyl-hexadecanoyl, anteiso-C17) + 0.0085871 cardiolipin (15-methyl-hexadecanoyl, iso-C17) + 0.0079397 CoA + 0.0079397 Co2+ + 0.026124 CTP + 0.0079397 Cu2+ + 0.056954 L-cysteine + 0.018089 dATP + 0.0087892 dCTP + 0.0087892 dGTP + DNA replication + 0.018089 dTTP + 0.0079397 FAD + 0.0079397 Fe2+ + 0.0079397 Fe3+ + 0.261 L-glutamine + 0.261 L-glutamate + 0.40933 Glycine + 0.0018061 glycerol teichoic acid (n=45), linked, unsubstituted + 0.0018061 glycerol teichoic acid (n=45), linked, D-ala substituted + 0.0018061 glycerol teichoic acid (n=45), linked, glucose substituted + 0.0079397 Reduced glutathione + 0.042403 GTP + 41.257 H+ + 0.081948 L-histidine + 0.0018061 Isoheptadecanoyllipoteichoic acid (n=24), linked, unsubstituted + 0.0018061 Isoheptadecanoyllipoteichoic acid (n=24), linked, N-acetyl-D-glucosamine + 0.0018061 Isoheptadecanoyllipoteichoic acid (n=24), linked, D-alanine substituted + 0.0018061 Isoheptadecanoyllipoteichoic acid (n=24), linked, glucose substituted + 0.27043 L-isoleucine + 0.0079397 potassium + 0.34746 L-leucine + 0.3237 L-lysine + 0.1135 L-methionine + 0.0079397 magnesium + 0.0079397 Mn2+ + 0.0079397 Menaquinone 8 + 0.0079397 NAD+ + 0.0079397 NADP+ + 0.0085871 phosphatidylethanolamine (dioctadecanoyl, n-C18:0) + 0.0085871 Phosphatidylethanolamine (14-methyl-hexadecanoyl, anteiso-C17) + 0.0085871 Phosphatidylethanolamine (15-methyl-hexadecanoyl, iso-C17) + 0.0085871 Phosphatidylglycerol (dioctadecanoyl, n-C18:0) + 0.0085871 Phosphatidylglycerol (14-methyl-hexadecanoyl, anteiso-C17) + 0.0085871 Phosphatidylglycerol (15-methyl-hexadecanoyl, iso-C17) + 0.17619 L-phenylalanine + 0.0079397 Protoheme + 0.16103 L-proline + Protein biosynthesis + 0.0079397 Putrescine + 0.0079397 Pyridoxal 5-phosphate + 0.0079397 Ubiquinone-8 + 0.0079397 Riboflavin + RNA transcription + 0.21675 L-serine + 0.0079397 Siroheme + 0.0079397 sulfate + 0.0079397 Spermidine + 0.0018061 Stearoyllipoteichoic acid (n=24), linked, unsubstituted + 0.0018061 Stearoyllipoteichoic acid (n=24), linked, N-acetyl-D-glucosamine + 0.0018061 Stearoyllipoteichoic acid (n=24), linked, D-alanine substituted + 0.0018061 Stearoyllipoteichoic acid (n=24), linked, glucose substituted + 0.0018061 minor teichoic acid (acetylgalactosamine glucose phosphate, n=30) + 0.001806 teichuronic acid (GlcA + GalNac, 45 repeating unit) + 0.0079397 5,6,7,8-Tetrahydrofolate + 0.0079397 Thiamine diphosphate + 0.18684 L-threonine + 0.054496 L-tryptophan + 0.11104 L-tyrosine + 0.0018061 Undecaprenyl diphosphate + 0.001806 UDP-D-glucuronate + 0.028225 UTP + 0.30772 L-valine + 0.0079397 Zinc => 0.0072242 Peptidoglycan polymer (n-1 subunits) + 41.257 ADP + 0.0079397 apoprotein + Produced biomass + 0.0079397 Cobinamide + 0.0079397 5,6-Dimethylbenzimidazole + 45.354 H2O + 41.2491 phosphate + 0.1849 Diphosphate  (cytosol)

10. Nitrate reductase (Menaquinol-8), EC 1.7.99.4
   2 H+ [cytosol] + Menaquinol 8 [cytosol] + Nitrate [cytosol] => H2O [cytosol] + 2 H+ [extracellular space] + Menaquinone 8 [cytosol] + Nitrite [cytosol]
   Genes: 1116222.3.2326_3.peg or 1116222.3.2327_4.peg or 1116222.3.2328_2.peg or 1116222.3.2329_1.peg

11. Trimethylamine N-oxide reductase (menaquinol 8), EC 1.6.6.9
   H+ + Menaquinol 8 + Trimethylamine N-oxide => H2O + Menaquinone 8 + trimethylamine  (cytosol)

12. NADH dehydrogenase (demethylmenaquinone-8 & 0 protons), EC 1.6.5.3
   2-Demethylmenaquinone 8 + H+ + NADH => 2-Demethylmenaquinol 8 + NAD+  (cytosol)
   Genes: (MQQ_RS09680 or MQQ_RS09695) or MQQ_RS07560

13. Trimethylamine N-oxide reductase (demethylmenaquinol 8), EC 1.6.6.9
   2-Demethylmenaquinol 8 + H+ + Trimethylamine N-oxide => 2-Demethylmenaquinone 8 + H2O + trimethylamine  (cytosol)

Genes: MQQ_RS15770, MQQ_RS15760, MQQ_RS15765, MQQ_RS15750, MQQ_RS15755, 1116222.3.945_10.peg, 1116222.3.946_9.peg, 1116222.3.947_11.peg, 1116222.3.948_12.peg, 1116222.3.974.peg, 1116222.3.975.peg, MQQ_RS10400, MQQ_RS09695, MQQ_RS09680, MQQ_RS07560, 1116222.3.2326_3.peg, 1116222.3.2327_4.peg, 1116222.3.2328_2.peg, 1116222.3.2329_1.peg